A KEGG organism pathway
Organism: Staphylococcus aureus subsp. aureus COL (MRSA) (Prokaryotes > Bacteria > Bacilli > Staphylococcus)
The steps and any description are KEGG's general ones. This genome's genes are matched to them by orthology.

[Reactions]
- D-Glucose 1-phosphate <=> D-Glucose 6-phosphate (R08639, EC 5.4.2.2). Catalysed by phosphoglucomutase: SACOL2501.
- 1D-myo-Inositol 3-phosphate => myo-Inositol. 1D-myo-Inositol 3-phosphate + H2O <=> myo-Inositol + Orthophosphate (R01187, EC 3.1.3.25). Catalysed by myo-inositol-1(or 4)-monophosphatase: SACOL1116, SACOL2303.
- D-Glucose => D-Glucose 6-phosphate. ATP + D-Glucose <=> ADP + D-Glucose 6-phosphate (R00299, EC 2.7.1.2). Catalysed by glucokinase: glk (SACOL1604).

Name of this pathway: Streptomycin biosynthesis - Staphylococcus aureus subsp. aureus COL (MRSA)
KEGG pathway sac00521
Class: Metabolism > Biosynthesis of other secondary metabolites
